m9-EX_fru_e:10.0Context_Model (extrevaro/e-merlin): Biomass and maintenance functions
Organism: Escherichia coli str. K-12 substr. MG1655
3 reactions and 2 genes.
The model file names no subsystems; reactions are grouped by the subsystem or pathway that their identifiers have in BiGG, VMH, KEGG or MetaCyc, so a group may be only a fragment of its pathway.

1. E. coli biomass objective function (iJO1366) - WT - with 53.95 GAM estimate (BIOMASS_Ec_iJO1366_WT_53p95M)
   0.000223 10-Formyltetrahydrofolate [cytosol] + 0.000223 5-Methyltetrahydrofolate [cytosol] + 0.000279 Acetyl-CoA [cytosol] + 0.000223 2-Demethylmenaquinol 8 [cytosol] + 2.5e-05 [2Fe-2S] iron-sulfur cluster [cytosol] + 0.000223 Adenosylcobalamin [cytosol] + 0.000248 [4Fe-4S] iron-sulfur cluster [cytosol] + 0.499149 L-Alanine [cytosol] + 0.000223 S-Adenosyl-L-methionine [cytosol] + 0.28742 L-Arginine [cytosol] + 0.000223 FAD [cytosol] + 0.234232 L-Asparagine [cytosol] + 0.129799 CTP C9H12N3O14P3 [cytosol] + 0.000674 Copper [cytosol] + 0.234232 L-Aspartate [cytosol] + 0.006388 Fe2+ [cytosol] + 0.007428 Iron (Fe3+) [cytosol] + 0.088988 L-Cysteine [cytosol] + 54.12 ATP C10H12N5O13P3 [cytosol] + 0.024805 DATP C10H12N5O12P3 [cytosol] + 0.000116 Bis-molybdopterin guanine dinucleotide [cytosol] + 2e-06 Biotin [cytosol] + 0.025612 DCTP C9H12N3O13P3 [cytosol] + 0.004952 Calcium [cytosol] + 0.025612 DGTP C10H12N5O13P3 [cytosol] + 0.000223 Chorismate [cytosol] + 0.004952 Chloride [cytosol] + 0.000168 CoA [cytosol] + 2.4e-05 Co2+ [cytosol] + 0.255712 L-Glutamine [cytosol] + 0.255712 L-Glutamate [cytosol] + 0.024805 DTTP C10H13N2O14P3 [cytosol] + 0.595297 Glycine [cytosol] + 0.154187 Glycogen C6H10O5 [cytosol] + 0.000223 Enterochelin [cytosol] + 0.437778 L-Leucine [cytosol] + 3e-06 Lipoate (protein bound) [cytosol] + 0.333448 L-Lysine [cytosol] + 0.000223 Reduced glutathione [cytosol] + 0.209121 GTP C10H12N5O14P3 [cytosol] + 3.1e-05 Malonyl CoA C24H33N7O19P3S [cytosol] + 48.7529 H2O [cytosol] + 0.149336 L-Methionine [cytosol] + 0.000223 Heme O C49H56FeN4O5 [cytosol] + 0.008253 Magnesium [cytosol] + 0.000223 5,10-Methylenetetrahydrofolate [cytosol] + 0.092056 L-Histidine [cytosol] + 0.000658 Manganese [cytosol] + 0.012366 Phosphatidylethanolamine (dihexadecanoyl, n-C16:0) [cytosol] + 0.009618 Phosphatidylethanolamine (dihexadec-9enoyl, n-C16:1) [cytosol] + 7e-06 Molybdate [cytosol] + 0.004957 Phosphatidylethanolamine (dioctadec-11-enoyl, n-C18:1) [cytosol] + 7e-06 Molybdopterin cytosine dinucleotide [cytosol] + 7e-06 Molybdopterin guanine dinucleotide [cytosol] + 0.000223 Menaquinol 8 [cytosol] + 0.005707 Phosphatidylglycerol (dihexadecanoyl, n-C16:0) [cytosol] + 0.004439 Phosphatidylglycerol (dihexadec-9-enoyl, n-C16:1) [cytosol] + 0.002288 Phosphatidylglycerol (dioctadec-11-enoyl, n-C18:1) [cytosol] + 0.001787 NAD+ [cytosol] + 4.5e-05 NADH [cytosol] + 0.180021 L-Phenylalanine [cytosol] + 0.000112 NADP+ [cytosol] + 0.000335 NADPH [cytosol] + 0.000223 Protoheme C34H30FeN4O4 [cytosol] + 0.012379 Ammonium [cytosol] + 0.282306 L-Isoleucine [cytosol] + 0.000307 Nickel [cytosol] + 0.214798 L-Proline [cytosol] + 0.18569 Potassium [cytosol] + 0.03327 Putrescine [cytosol] + 0.000223 Pyridoxal 5'-phosphate [cytosol] + 0.000223 Ubiquinol-8 [cytosol] + 0.140101 UTP C9H11N2O15P3 [cytosol] + 0.000223 5,6,7,8-Tetrahydrofolate [cytosol] + 0.411184 L-Valine [cytosol] + 0.000223 Thiamine diphosphate [cytosol] + 0.246506 L-Threonine [cytosol] + 0.000223 Riboflavin C17H20N4O6 [cytosol] + 0.000324 Zinc [cytosol] + 0.209684 L-Serine [cytosol] + 0.000223 Siroheme C42H36FeN4O16 [cytosol] + 0.004126 Sulfate [cytosol] + 0.006744 Spermidine [cytosol] + 0.055234 L-Tryptophan [cytosol] + 9.8e-05 Succinyl-CoA [cytosol] + 0.133993 L-Tyrosine [cytosol] + 5.5e-05 Undecaprenyl diphosphate [cytosol] + 0.008151 Core oligosaccharide lipid A [extracellular space] + 0.002944 Cardiolipin (tetrahexadecanoyl, n-C16:0) [periplasm] + 0.00229 Cardiolipin (tetrahexadec-9-enoyl, n-C16:1) [periplasm] + 0.00118 Cardiolipin (tetraoctadec-11-enoyl, n-C18:1) [periplasm] + 0.005381 Two linked disacharide tetrapeptide murein units (uncrosslinked, middle of chain) [periplasm] + 0.005448 Two disacharide linked murein units, tetrapeptide corsslinked tetrapeptide (A2pm->D-ala) (middle of chain) [periplasm] + 0.000673 Three disacharide linked murein units (tetrapeptide crosslinked tetrapeptide (A2pm->D-ala) & tetrapeptide corsslinked tetrapeptide (A2pm->D-ala)) (middle of chain) [periplasm] + 0.031798 Phosphatidylethanolamine (dihexadecanoyl, n-C16:0) [periplasm] + 0.024732 Phosphatidylethanolamine (dihexadec-9enoyl, n-C16:1) [periplasm] + 0.012747 Phosphatidylethanolamine (dioctadec-11-enoyl, n-C18:1) [periplasm] + 0.004892 Phosphatidylglycerol (dihexadecanoyl, n-C16:0) [periplasm] + 0.003805 Phosphatidylglycerol (dihexadec-9-enoyl, n-C16:1) [periplasm] + 0.001961 Phosphatidylglycerol (dioctadec-11-enoyl, n-C18:1) [periplasm] + 0.001345 Two linked disacharide tripeptide murein units (uncrosslinked, middle of chain) [periplasm] + 0.000605 Two disacharide linked murein units, tripeptide crosslinked tetrapeptide (A2pm->D-ala) (middle of chain) [periplasm] => 53.95 ADP C10H12N5O10P2 [cytosol] + 53.95 H+ [cytosol] + 53.9459 Phosphate [cytosol] + 0.749831 Diphosphate [cytosol]

2. ATP maintenance requirement (ATPM), EC 3.6.1.15, 3.6.1.3, 3.6.1.5
   ATP C10H12N5O13P3 + H2O => ADP C10H12N5O10P2 + H+ + Phosphate  (cytosol)

3. Nucleoside-triphosphatase (ATP) (NTP1), EC 3.6.1.15, 3.6.1.3, 3.6.1.5
   ATP C10H12N5O13P3 + H2O => ADP C10H12N5O10P2 + H+ + Phosphate  (cytosol)
   Genes: hscC [b0650] or rsgA [b4161]